Pathway: Oxidative phosphorylation - Pseudomonas sp. NC02
KEGG pathway psnc00190
Organism: Pseudomonas sp. NC02 (Prokaryotes > Bacteria > other Gammaproteobacteria > Pseudomonas)
Derived from the reference map by orthology, which does not show that the pathway is active here.
Only part of this genome's gene assignments is listed here.
Class: Metabolism > Energy metabolism

Reactions:
Succinate + Quinone => Fumarate + Hydroquinone. Quinone + Succinate <=> Hydroquinone + Fumarate (R02164, EC 1.3.5.1). Catalysed by succinate dehydrogenase flavoprotein subunit: C0058_23170; succinate dehydrogenase iron-sulfur subunit: sdhB (C0058_23165); succinate dehydrogenase cytochrome b subunit: sdhC (C0058_23180); succinate dehydrogenase membrane anchor subunit: sdhD (C0058_23175).
Ubiquinone + NADH + H+ => Ubiquinol + NAD+. Ubiquinone + NADH + H+ + 4 H+ <=> Ubiquinol + NAD+ + 4 H+ (R11945, EC 7.1.1.2). Catalysed by NADH-quinone oxidoreductase subunit A: C0058_20440; NADH-quinone oxidoreductase subunit B: C0058_20445; NADH-quinone oxidoreductase subunit E: C0058_20455; NADH-quinone oxidoreductase subunit F: C0058_20460; NADH-quinone oxidoreductase subunit G: C0058_20465; NADH-quinone oxidoreductase subunit H: C0058_20470; NADH-quinone oxidoreductase subunit I: C0058_20475; NADH-quinone oxidoreductase subunit J: C0058_20480; NADH-quinone oxidoreductase subunit K: C0058_20485; NADH-quinone oxidoreductase subunit L: C0058_20490; NADH-quinone oxidoreductase subunit M: C0058_20495; NADH-quinone oxidoreductase subunit N: C0058_20500; NADH-quinone oxidoreductase subunit C/D: C0058_20450.

Other genes on the map:
ccoN (C0058_08640): (GenBank) cytochrome-c oxidase, cbb3-type subunit I [K00404; EC 7.1.1.9]
ccoN (C0058_08660): (GenBank) cytochrome-c oxidase, cbb3-type subunit I [K00404; EC 7.1.1.9]
ccoN (C0058_15720): (GenBank) cytochrome-c oxidase, cbb3-type subunit I [K00404; EC 7.1.1.9]
ccoO (C0058_08635): cytochrome c oxidase cbb3-type subunit II [K00405]
ccoO (C0058_08655): cytochrome c oxidase cbb3-type subunit II [K00405]
ccoP (C0058_08625): cytochrome c oxidase cbb3-type subunit III [K00406]
ccoP (C0058_08645): cytochrome c oxidase cbb3-type subunit III [K00406]
C0058_08630: CcoQ/FixQ family Cbb3-type cytochrome c oxidase assembly chaperone [K00407]
petA (C0058_27620): (GenBank) ubiquinol-cytochrome c reductase iron-sulfur subunit [K00411; EC 7.1.1.8]
C0058_28215: cytochrome ubiquinol oxidase subunit I [K00425; EC 7.1.1.7]
cydB (C0058_28210): (GenBank) cytochrome d ubiquinol oxidase subunit II [K00426; EC 7.1.1.7]
ppk1 (C0058_31340): (GenBank) polyphosphate kinase 1 [K00937; EC 2.7.4.1]
C0058_28725: inorganic diphosphatase [K01507; EC 3.6.1.1]
C0058_32445: ATP synthase subunit C [K02110]
atpA (C0058_32430): (GenBank) F0F1 ATP synthase subunit alpha [K02111; EC 7.1.2.2, 7.2.2.1]
atpD (C0058_32420): (GenBank) F0F1 ATP synthase subunit beta [K02112; EC 7.1.2.2, 7.2.2.1]
C0058_32415: F0F1 ATP synthase subunit epsilon [K02114]
C0058_00340: protoheme IX farnesyltransferase [K02257; EC 2.5.1.141]
C0058_26650: protoheme IX farnesyltransferase [K02257; EC 2.5.1.141]
C0058_00335: cytochrome B [K02259; EC 1.17.99.9]
ctaD (C0058_00305): (GenBank) cytochrome c oxidase subunit I [K02274; EC 7.1.1.9]
coxB (C0058_00300): (GenBank) cytochrome c oxidase subunit II [K02275; EC 7.1.1.9]
C0058_00315: cytochrome c oxidase subunit 3 [K02276; EC 7.1.1.9]
cyoA (C0058_26670): (GenBank) ubiquinol oxidase subunit II [K02297; EC 7.1.1.3]
cyoB (C0058_26665): (GenBank) cytochrome o ubiquinol oxidase subunit I [K02298; EC 7.1.1.3]
cyoD (C0058_26655): cytochrome o ubiquinol oxidase subunit IV [K02300]
C0058_27930: NAD(P)\/FAD-dependent oxidoreductase [K03885; EC 1.6.5.9]
C0058_10295: DHH family protein [K15986; EC 3.6.1.1]

Modules complete in this genome:
Cytochrome c oxidase, cbb3-type (M00156)
NADH:quinone oxidoreductase, prokaryotes (M00144)
Succinate dehydrogenase, prokaryotes (M00149)
Cytochrome bc1 complex respiratory unit (M00151)
Cytochrome c oxidase, prokaryotes (M00155)
F-type ATPase, prokaryotes and chloroplasts (M00157)
